One subsystem of 1293598.4 (emmamglass/ProbioticsAndWomensHealth), a genome-scale metabolic model of Lacticaseibacillus saniviri JCM 17471 = DSM 24301: 11 reactions and 17 genes.
The model file names no subsystems; reactions are grouped by the subsystem or pathway that their identifiers have in BiGG, VMH, KEGG or MetaCyc, so a group may be only a fragment of its pathway.
The model names genes by KEGG entries, such as rcp:RCAP_rcc00431. These are probably homologs, not this organism's own genes.

- Creatine + H2O => Urea + Sarcosine in the cytosol. Creatine amidinohydrolase (EC 3.5.3.3), encoded by rcp:RCAP_rcc00431 or mamo:A6B35_32655.
- Ectoine + H2O <=> (2S)-2-acetamido-4-aminobutanoate in the cytosol. R09800 (EC 3.5.4.44), encoded by vim:GWK91_12205 or rel:REMIM1_PC00118.
- NAD + Glycerate <=> Hydroxypyruvate + NADH + H+ in the cytosol. D-Glycerate Dehydrogenase (EC 1.1.1.26, 1.1.1.29, 1.1.1.81), encoded by lbn:LBUCD034_0032.
- D-Serine => NH3 + Pyruvate in the cytosol. D-Serine Ammonia-Lyase (EC 4.3.1.18), encoded by ppe:PEPE_1745.
- phosphoserine + H2O => Phosphate + L-Serine in the cytosol. L-O-Phosphoserine phosphohydrolase (EC 3.1.3.3), encoded by paea:R70723_02065.
- L-Serine => NH3 + Pyruvate in the cytosol. L-Serine Ammonia-Lyase (EC 4.2.1.13, 4.3.1.17, 4.3.1.19), encoded by lko:ABN16_07525 or lrh:LGG_01216 or lcy:LC20004_13900.
- L-Serine + Tetrahydrofolate <=> H2O + Glycine + 5-10-Methylenetetrahydrofolate in the cytosol. 5,10-Methylenetetrahydrofolate:glycine hydroxymethyltransferase (EC 2.1.2.1), encoded by aji:C0Z10_10315 or lca:LSEI_1158.
- Dihydrolipolprotein + NAD <=> Lipoylprotein + NADH + H+ in the cytosol. dihydrolipoylprotein:NAD+ oxidoreductase (EC 1.8.1.4), encoded by lca:LSEI_1308.
- ATP + L-Aspartate <=> ADP + 4-Phospho-L-aspartate in the cytosol. Aspartate Kinase (EC 2.7.2.4), encoded by lrl:LC705_00105.
- 4-Phospho-L-aspartate + NADPH + H+ <=> L-Aspartate4-semialdehyde + NADP + Phosphate in the cytosol. Aspartate-Semialdehyde Dehydrogenase (EC 1.2.1.11), encoded by lrl:LC705_00107 or kci:CKCE_0405.
- L-Glutamate + L-Aspartate4-semialdehyde <=> L-2,4-Diaminobutyrate + 2-Oxoglutarate in the cytosol. L-2,4-diaminobutyrate:2-oxoglutarate 4-aminotransferase (EC 2.6.1.-, 2.6.1.76), encoded by pbh:AAW51_2718.

Subsystem: Glycine, serine and threonine metabolism